One subsystem of iYali_411 (rhto-GEM), a genome-scale metabolic model of Yarrowia lipolytica: 6 reactions and 15 genes.

1. 1,3-beta-glucan synthase, EC 2.4.1.34
   UDP-D-glucose [cytoplasm] => (1-3)-beta-D-glucan [cell envelope] + H+ [cytoplasm] + UDP [cytoplasm]
   Genes: YALI0C01411g or YALI0E21021g
   Evidence: PMID 7649185

2. catalase, EC 1.11.1.6
   2 hydrogen peroxide => 2 H2O + oxygen  (cytoplasm)
   Genes: YALI0E34265g or YALI0E34749g or YALI0F30987g
   Evidence: PMID 3536508

3. catalase, EC 1.11.1.6
   2 hydrogen peroxide => 2 H2O + oxygen  (peroxisome)
   Genes: YALI0E34265g or YALI0E34749g or YALI0F30987g
   Evidence: PMID 9931255

4. glycerol-3-phosphate dehydrogenase (NAD), EC 1.1.1.8
   dihydroxyacetone phosphate + H+ + NADH => glycerol 3-phosphate + NAD  (cytoplasm)
   Genes: YALI0B02948g
   Evidence: PMID 8196651
   Note: Reaction included due to orthology and bidirectional BLAST with S. cerevisiae gene, added by getModelFromHomology

5. glycerol-3-phosphate dehydrogenase (NAD), EC 1.1.1.8
   dihydroxyacetone phosphate + H+ + NADH => glycerol 3-phosphate + NAD  (mitochondrion)
   Genes: YALI0B02948g
   Note: Reaction included due to orthology and bidirectional BLAST with S. cerevisiae gene, added by getModelFromHomology

6. L-lactaldehyde:NADP+ 1-oxidoreductase, EC 1.1.1.-, 1.1.1.21, 1.1.1.265, 1.1.1.283
   H+ + methylglyoxal + NADPH => (S)-lactaldehyde + NADP(+)  (cytoplasm)
   Genes: YALI0B08052g or YALI0C20251g or YALI0D07062g or YALI0D07634g or YALI0D08778g or YALI0D11616g or YALI0D12386g or YALI0F09097g or YALI0F24937g
   Evidence: PMID 12722185

Genes: YALI0C01411g, YALI0E21021g, YALI0E34265g, YALI0E34749g, YALI0F30987g, YALI0B02948g, YALI0B08052g, YALI0C20251g, YALI0D07062g, YALI0D07634g, YALI0D08778g, YALI0D11616g, YALI0D12386g, YALI0F09097g, YALI0F24937g

Subsystem: MAPK signaling pathway - yeast